Beta oxidation of even-chain fatty acids (peroxisomal) in Homo sapiens
Subsystem of ecModel_batch (SysBioChalmers/EnzymeConstrained_humanModels), a genome-scale metabolic model of Homo sapiens. It holds 74 reactions and 9 genes.

reaction | equation | compartment | EC | gene rule | PMID
HMR_3053: HMR 3053 | 12,15,18,21-tetracosatetraenoyl-CoA + 11 CoA + 11 H2O + 11 NAD+ + 7 O2 => 12 acetyl-CoA + 11 H+ + 7 H2O2 + 11 NADH | peroxisome | - | - | -
HMR_3054: HMR 3054 | (9Z,12Z,15Z,18Z,21Z)-tetracosapentaenoyl-CoA + 11 CoA + 11 H2O + 11 NAD+ + 6 O2 => 12 acetyl-CoA + 11 H+ + 6 H2O2 + 11 NADH | peroxisome | - | - | -
HMR_3055: HMR 3055 | (9Z,12Z,15Z,18Z)-tetracosatetraenoyl-CoA + 11 CoA + 11 H2O + 11 NAD+ + 11 O2 => 12 acetyl-CoA + 3 H+ + 11 H2O2 + 11 NADH | peroxisome | - | - | -
arm_HMR_3057: (arm) | hexacosanoyl-CoA + O2 => pmet_HMR_3057 | peroxisome | - | ACOX3 or ACOX1 | -
HMR_3057No1: (No1) | 12.8601 prot_O15254 [extracellular] + pmet_HMR_3057 [peroxisome] => (2E)-hexacosenoyl-CoA [peroxisome] + H2O2 [peroxisome] | several | - | ACOX3 | -
HMR_3058No1: (No1) | (2E)-hexacosenoyl-CoA [peroxisome] + H2O [peroxisome] + 1.5288e-07 prot_P40939 [extracellular] + 1.5288e-07 prot_Q08426 [extracellular] + 1.5288e-07 prot_O75521 [extracellular] + 1.5288e-07 prot_P42126 [extracellular] => 3-hydroxyhexacosanoyl-CoA [peroxisome] | several | - | HADHA and EHHADH and ECI1 and ECI2 | -
HMR_3059No1: (No1) | 3-hydroxyhexacosanoyl-CoA [peroxisome] + NAD+ [peroxisome] + 1.5288e-07 prot_Q08426 [extracellular] + 1.5288e-07 prot_P09110 [extracellular] + 1.5288e-07 prot_P51659 [extracellular] => 3-oxohexacosanoyl-CoA [peroxisome] + H+ [peroxisome] + NADH [peroxisome] | several | - | ACAA1 and EHHADH and HSD17B4 | -
HMR_3060No1: (No1) | 3-oxohexacosanoyl-CoA [peroxisome] + CoA [peroxisome] + 1.8769e-05 prot_P09110 [extracellular] + 1.8769e-05 prot_Q9ULV0 [extracellular] => acetyl-CoA [peroxisome] + tetracosanoyl-CoA [peroxisome] | several | - | ACAA1 and MYO5B | -
arm_HMR_3062: (arm) | O2 + tetracosanoyl-CoA => pmet_HMR_3062 | peroxisome | - | ACOX3 or ACOX1 | -
HMR_3062No1: (No1) | 12.8601 prot_O15254 [extracellular] + pmet_HMR_3062 [peroxisome] => (2E)-tetracosenoyl-CoA [peroxisome] + H2O2 [peroxisome] | several | - | ACOX3 | -
HMR_3063No1: (No1) | (2E)-tetracosenoyl-CoA [peroxisome] + H2O [peroxisome] + 1.5288e-07 prot_P40939 [extracellular] + 1.5288e-07 prot_Q08426 [extracellular] + 1.5288e-07 prot_O75521 [extracellular] + 1.5288e-07 prot_P42126 [extracellular] => 3-hydroxytetracosanoyl-CoA [peroxisome] | several | - | HADHA and EHHADH and ECI1 and ECI2 | -
HMR_3064No1: (No1) | 3-hydroxytetracosanoyl-CoA [peroxisome] + NAD+ [peroxisome] + 1.5288e-07 prot_Q08426 [extracellular] + 1.5288e-07 prot_P09110 [extracellular] + 1.5288e-07 prot_P51659 [extracellular] => 3-oxotetracosanoyl-CoA [peroxisome] + H+ [peroxisome] + NADH [peroxisome] | several | - | ACAA1 and EHHADH and HSD17B4 | -
HMR_3065No1: (No1) | 3-oxotetracosanoyl-CoA [peroxisome] + CoA [peroxisome] + 1.8769e-05 prot_P09110 [extracellular] + 1.8769e-05 prot_Q9ULV0 [extracellular] => acetyl-CoA [peroxisome] + docosanoyl-CoA [peroxisome] | several | - | ACAA1 and MYO5B | -
arm_HMR_3066: (arm) | docosanoyl-CoA + O2 => pmet_HMR_3066 | peroxisome | - | ACOX3 or ACOX1 | -
HMR_3066No1: (No1) | 12.8601 prot_O15254 [extracellular] + pmet_HMR_3066 [peroxisome] => (2E)-docosenoyl-CoA [peroxisome] + H2O2 [peroxisome] | several | - | ACOX3 | -
HMR_3067No1: (No1) | (2E)-docosenoyl-CoA [peroxisome] + H2O [peroxisome] + 1.5288e-07 prot_P40939 [extracellular] + 1.5288e-07 prot_Q08426 [extracellular] + 1.5288e-07 prot_O75521 [extracellular] + 1.5288e-07 prot_P42126 [extracellular] => 3-hydroxydocosanoyl-CoA [peroxisome] | several | - | HADHA and EHHADH and ECI1 and ECI2 | -
HMR_3068No1: (No1) | 3-hydroxydocosanoyl-CoA [peroxisome] + NAD+ [peroxisome] + 1.5288e-07 prot_Q08426 [extracellular] + 1.5288e-07 prot_P09110 [extracellular] + 1.5288e-07 prot_P51659 [extracellular] => 3-oxodocosanoyl-CoA [peroxisome] + H+ [peroxisome] + NADH [peroxisome] | several | - | ACAA1 and EHHADH and HSD17B4 | -
HMR_3069No1: (No1) | 3-oxodocosanoyl-CoA [peroxisome] + CoA [peroxisome] + 1.8769e-05 prot_P09110 [extracellular] + 1.8769e-05 prot_Q9ULV0 [extracellular] => acetyl-CoA [peroxisome] + eicosanoyl-CoA [peroxisome] | several | - | ACAA1 and MYO5B | -
arm_HMR_3070: (arm) | eicosanoyl-CoA + O2 => pmet_HMR_3070 | peroxisome | - | ACOX3 or ACOX1 | -
HMR_3070No1: (No1) | 12.8601 prot_O15254 [extracellular] + pmet_HMR_3070 [peroxisome] => (2E)-eicosenoyl-CoA [peroxisome] + H2O2 [peroxisome] | several | - | ACOX3 | -
HMR_3071No1: (No1) | (2E)-eicosenoyl-CoA [peroxisome] + H2O [peroxisome] + 1.5288e-07 prot_P40939 [extracellular] + 1.5288e-07 prot_Q08426 [extracellular] + 1.5288e-07 prot_O75521 [extracellular] + 1.5288e-07 prot_P42126 [extracellular] => 3-hydroxyeicosanoyl-CoA [peroxisome] | several | - | HADHA and EHHADH and ECI1 and ECI2 | -
HMR_3072No1: (No1) | 3-hydroxyeicosanoyl-CoA [peroxisome] + NAD+ [peroxisome] + 1.5288e-07 prot_Q08426 [extracellular] + 1.5288e-07 prot_P09110 [extracellular] + 1.5288e-07 prot_P51659 [extracellular] => 3-oxoeicosanoyl-CoA [peroxisome] + H+ [peroxisome] + NADH [peroxisome] | several | - | ACAA1 and EHHADH and HSD17B4 | -
HMR_3073No1: (No1) | 3-oxoeicosanoyl-CoA [peroxisome] + CoA [peroxisome] + 1.8769e-05 prot_P09110 [extracellular] + 1.8769e-05 prot_Q9ULV0 [extracellular] => acetyl-CoA [peroxisome] + stearoyl-CoA [peroxisome] | several | - | ACAA1 and MYO5B | -
arm_HMR_3074: (arm) | O2 + stearoyl-CoA => pmet_HMR_3074 | peroxisome | - | ACOX3 or ACOX1 | -
HMR_3074No1: (No1) | 12.8601 prot_O15254 [extracellular] + pmet_HMR_3074 [peroxisome] => (2E)-octadecenoyl-CoA [peroxisome] + H2O2 [peroxisome] | several | - | ACOX3 | -
HMR_3075No1: (No1) | (2E)-octadecenoyl-CoA [peroxisome] + H2O [peroxisome] + 1.5288e-07 prot_P40939 [extracellular] + 1.5288e-07 prot_Q08426 [extracellular] + 1.5288e-07 prot_O75521 [extracellular] + 1.5288e-07 prot_P42126 [extracellular] => 3-hydroxyoctadecanoyl-CoA [peroxisome] | several | - | HADHA and EHHADH and ECI1 and ECI2 | -
HMR_3076No1: (No1) | 3-hydroxyoctadecanoyl-CoA [peroxisome] + NAD+ [peroxisome] + 1.5288e-07 prot_Q08426 [extracellular] + 1.5288e-07 prot_P09110 [extracellular] + 1.5288e-07 prot_P51659 [extracellular] => 3-oxooctadecanoyl-CoA [peroxisome] + H+ [peroxisome] + NADH [peroxisome] | several | - | ACAA1 and EHHADH and HSD17B4 | -
HMR_3077No1: (No1) | 3-oxooctadecanoyl-CoA [peroxisome] + CoA [peroxisome] + 1.8769e-05 prot_P09110 [extracellular] + 1.8769e-05 prot_Q9ULV0 [extracellular] => acetyl-CoA [peroxisome] + palmitoyl-CoA [peroxisome] | several | - | ACAA1 and MYO5B | -
arm_HMR_3078: (arm) | O2 + palmitoyl-CoA => pmet_HMR_3078 | peroxisome | - | ACOX3 or ACOX1 | -
HMR_3078No1: (No1) | 3.5613e-06 prot_O15254 [extracellular] + pmet_HMR_3078 [peroxisome] => (2E)-hexadecenoyl-CoA [peroxisome] + H2O2 [peroxisome] | several | - | ACOX3 | -
HMR_3079No1: (No1) | (2E)-hexadecenoyl-CoA [peroxisome] + H2O [peroxisome] + 1.5288e-07 prot_P40939 [extracellular] + 1.5288e-07 prot_Q08426 [extracellular] + 1.5288e-07 prot_O75521 [extracellular] + 1.5288e-07 prot_P42126 [extracellular] => (S)-3-hydroxyhexadecanoyl-CoA [peroxisome] | several | - | HADHA and EHHADH and ECI1 and ECI2 | -
HMR_3080No1: (No1) | (S)-3-hydroxyhexadecanoyl-CoA [peroxisome] + NAD+ [peroxisome] + 1.5288e-07 prot_Q08426 [extracellular] + 1.5288e-07 prot_P09110 [extracellular] + 1.5288e-07 prot_P51659 [extracellular] => 3-oxopalmitoyl-CoA [peroxisome] + H+ [peroxisome] + NADH [peroxisome] | several | - | ACAA1 and EHHADH and HSD17B4 | -
HMR_3081No1: (No1) | 3-oxopalmitoyl-CoA [peroxisome] + CoA [peroxisome] + 1.8769e-05 prot_P09110 [extracellular] + 1.8769e-05 prot_Q9ULV0 [extracellular] => acetyl-CoA [peroxisome] + myristoyl-CoA [peroxisome] | several | - | ACAA1 and MYO5B | -
arm_HMR_3082: (arm) | myristoyl-CoA + O2 => pmet_HMR_3082 | peroxisome | - | ACOX3 or ACOX1 | -
HMR_3082No1: (No1) | 12.8601 prot_O15254 [extracellular] + pmet_HMR_3082 [peroxisome] => (2E)-tetradecenoyl-CoA [peroxisome] + H2O2 [peroxisome] | several | - | ACOX3 | -
HMR_3083No1: (No1) | (2E)-tetradecenoyl-CoA [peroxisome] + H2O [peroxisome] + 1.5288e-07 prot_P40939 [extracellular] + 1.5288e-07 prot_Q08426 [extracellular] + 1.5288e-07 prot_O75521 [extracellular] + 1.5288e-07 prot_P42126 [extracellular] => (S)-3-hydroxytetradecanoyl-CoA [peroxisome] | several | - | HADHA and EHHADH and ECI1 and ECI2 | -
HMR_3084No1: (No1) | (S)-3-hydroxytetradecanoyl-CoA [peroxisome] + NAD+ [peroxisome] + 1.5288e-07 prot_Q08426 [extracellular] + 1.5288e-07 prot_P09110 [extracellular] + 1.5288e-07 prot_P51659 [extracellular] => 3-oxotetradecanoyl-CoA [peroxisome] + H+ [peroxisome] + NADH [peroxisome] | several | - | ACAA1 and EHHADH and HSD17B4 | -
HMR_3085No1: (No1) | 3-oxotetradecanoyl-CoA [peroxisome] + CoA [peroxisome] + 1.8769e-05 prot_P09110 [extracellular] + 1.8769e-05 prot_Q9ULV0 [extracellular] => acetyl-CoA [peroxisome] + lauroyl-CoA [peroxisome] | several | - | ACAA1 and MYO5B | -
arm_HMR_3086: (arm) | lauroyl-CoA + O2 => pmet_HMR_3086 | peroxisome | - | ACOX3 or ACOX1 | -
HMR_3086No1: (No1) | 12.8601 prot_O15254 [extracellular] + pmet_HMR_3086 [peroxisome] => (2E)-dodecenoyl-CoA [peroxisome] + H2O2 [peroxisome] | several | - | ACOX3 | -
HMR_3087No1: (No1) | (2E)-dodecenoyl-CoA [peroxisome] + H2O [peroxisome] + 1.5288e-07 prot_P40939 [extracellular] + 1.5288e-07 prot_Q08426 [extracellular] + 1.5288e-07 prot_O75521 [extracellular] + 1.5288e-07 prot_P42126 [extracellular] => (S)-3-hydroxydodecanoyl-CoA [peroxisome] | several | - | HADHA and EHHADH and ECI1 and ECI2 | -
HMR_3088No1: (No1) | (S)-3-hydroxydodecanoyl-CoA [peroxisome] + NAD+ [peroxisome] + 1.5288e-07 prot_Q08426 [extracellular] + 1.5288e-07 prot_P09110 [extracellular] + 1.5288e-07 prot_P51659 [extracellular] => 3-oxododecanoyl-CoA [peroxisome] + H+ [peroxisome] + NADH [peroxisome] | several | - | ACAA1 and EHHADH and HSD17B4 | -
HMR_3089No1: (No1) | 3-oxododecanoyl-CoA [peroxisome] + CoA [peroxisome] + 1.8769e-05 prot_P09110 [extracellular] + 1.8769e-05 prot_Q9ULV0 [extracellular] => acetyl-CoA [peroxisome] + decanoyl-CoA [peroxisome] | several | - | ACAA1 and MYO5B | -
arm_HMR_3090: (arm) | decanoyl-CoA + O2 => pmet_HMR_3090 | peroxisome | - | ACOX3 or ACOX1 | -
HMR_3090No1: (No1) | 0.00018155 prot_O15254 [extracellular] + pmet_HMR_3090 [peroxisome] => (2E)-decenoyl-CoA [peroxisome] + H2O2 [peroxisome] | several | - | ACOX3 | -
HMR_3091No1: (No1) | (2E)-decenoyl-CoA [peroxisome] + H2O [peroxisome] + 1.5288e-07 prot_P40939 [extracellular] + 1.5288e-07 prot_Q08426 [extracellular] + 1.5288e-07 prot_O75521 [extracellular] + 1.5288e-07 prot_P42126 [extracellular] => (S)-hydroxydecanoyl-CoA [peroxisome] | several | - | HADHA and EHHADH and ECI1 and ECI2 | -
HMR_3092No1: (No1) | (S)-hydroxydecanoyl-CoA [peroxisome] + NAD+ [peroxisome] + 1.5288e-07 prot_Q08426 [extracellular] + 1.5288e-07 prot_P09110 [extracellular] + 1.5288e-07 prot_P51659 [extracellular] => 3-oxodecanoyl-CoA [peroxisome] + H+ [peroxisome] + NADH [peroxisome] | several | - | ACAA1 and EHHADH and HSD17B4 | -
HMR_3093No1: (No1) | 3-oxodecanoyl-CoA [peroxisome] + CoA [peroxisome] + 1.8769e-05 prot_P09110 [extracellular] + 1.8769e-05 prot_Q9ULV0 [extracellular] => acetyl-CoA [peroxisome] + octanoyl-CoA [peroxisome] | several | - | ACAA1 and MYO5B | -
arm_HMR_3094: (arm) | O2 + octanoyl-CoA => pmet_HMR_3094 | peroxisome | - | ACOX3 or ACOX1 | -
HMR_3094No1: (No1) | 8.0051e-05 prot_O15254 [extracellular] + pmet_HMR_3094 [peroxisome] => (2E)-octenoyl-CoA [peroxisome] + H2O2 [peroxisome] | several | - | ACOX3 | -
HMR_3095No1: (No1) | (2E)-octenoyl-CoA [peroxisome] + H2O [peroxisome] + 1.5288e-07 prot_P40939 [extracellular] + 1.5288e-07 prot_Q08426 [extracellular] + 1.5288e-07 prot_O75521 [extracellular] + 1.5288e-07 prot_P42126 [extracellular] => (S)-hydroxyoctanoyl-CoA [peroxisome] | several | - | HADHA and EHHADH and ECI1 and ECI2 | -
HMR_3096No1: (No1) | (S)-hydroxyoctanoyl-CoA [peroxisome] + NAD+ [peroxisome] + 1.5288e-07 prot_Q08426 [extracellular] + 1.5288e-07 prot_P09110 [extracellular] + 1.5288e-07 prot_P51659 [extracellular] => 3-oxooctanoyl-CoA [peroxisome] + H+ [peroxisome] + NADH [peroxisome] | several | - | ACAA1 and EHHADH and HSD17B4 | -
HMR_3097No1: (No1) | 3-oxooctanoyl-CoA [peroxisome] + CoA [peroxisome] + 1.8769e-05 prot_P09110 [extracellular] + 1.8769e-05 prot_Q9ULV0 [extracellular] => acetyl-CoA [peroxisome] + hexanoyl-CoA [peroxisome] | several | - | ACAA1 and MYO5B | -
arm_HMR_3098: (arm) | hexanoyl-CoA + O2 => pmet_HMR_3098 | peroxisome | - | ACOX3 or ACOX1 | -
HMR_3098No1: (No1) | 0.0031211 prot_O15254 [extracellular] + pmet_HMR_3098 [peroxisome] => (2E)-hexenoyl-CoA [peroxisome] + H2O2 [peroxisome] | several | - | ACOX3 | -
HMR_3099No1: (No1) | (2E)-hexenoyl-CoA [peroxisome] + H2O [peroxisome] + 1.5288e-07 prot_P40939 [extracellular] + 1.5288e-07 prot_Q08426 [extracellular] + 1.5288e-07 prot_O75521 [extracellular] + 1.5288e-07 prot_P42126 [extracellular] => (S)-hydroxyhexanoyl-CoA [peroxisome] | several | - | HADHA and EHHADH and ECI1 and ECI2 | -
HMR_3100No1: (No1) | (S)-hydroxyhexanoyl-CoA [peroxisome] + NAD+ [peroxisome] + 1.5288e-07 prot_Q08426 [extracellular] + 1.5288e-07 prot_P09110 [extracellular] + 1.5288e-07 prot_P51659 [extracellular] => 3-oxohexanoyl-CoA [peroxisome] + H+ [peroxisome] + NADH [peroxisome] | several | - | ACAA1 and EHHADH and HSD17B4 | -
HMR_3101No1: (No1) | 3-oxohexanoyl-CoA [peroxisome] + CoA [peroxisome] + 1.8769e-05 prot_P09110 [extracellular] + 1.8769e-05 prot_Q9ULV0 [extracellular] => acetyl-CoA [peroxisome] + butyryl-CoA [peroxisome] | several | - | ACAA1 and MYO5B | -
arm_HMR_3102: (arm) | butyryl-CoA + O2 => pmet_HMR_3102 | peroxisome | - | ACOX3 or ACOX1 | -
HMR_3102No1: (No1) | 0.0012346 prot_O15254 [extracellular] + pmet_HMR_3102 [peroxisome] => crotonyl-CoA [peroxisome] + H2O2 [peroxisome] | several | - | ACOX3 | -
HMR_3103No1: (No1) | crotonyl-CoA [peroxisome] + H2O [peroxisome] + 4.9017e-08 prot_P40939 [extracellular] + 4.9017e-08 prot_Q08426 [extracellular] + 4.9017e-08 prot_O75521 [extracellular] + 4.9017e-08 prot_P42126 [extracellular] => (S)-3-hydroxybutyryl-CoA [peroxisome] | several | - | HADHA and EHHADH and ECI1 and ECI2 | -
HMR_3104No1: (No1) | (S)-3-hydroxybutyryl-CoA [peroxisome] + NAD+ [peroxisome] + 1.5288e-07 prot_Q08426 [extracellular] + 1.5288e-07 prot_P09110 [extracellular] + 1.5288e-07 prot_P51659 [extracellular] => acetoacetyl-CoA [peroxisome] + H+ [peroxisome] + NADH [peroxisome] | several | - | ACAA1 and EHHADH and HSD17B4 | -
HMR_3102No2: (No2) | 0.0012346 prot_Q15067 [extracellular] + pmet_HMR_3102 [peroxisome] => crotonyl-CoA [peroxisome] + H2O2 [peroxisome] | several | - | ACOX1 | -
HMR_3098No2: (No2) | 0.0031211 prot_Q15067 [extracellular] + pmet_HMR_3098 [peroxisome] => (2E)-hexenoyl-CoA [peroxisome] + H2O2 [peroxisome] | several | - | ACOX1 | -
HMR_3094No2: (No2) | 8.0051e-05 prot_Q15067 [extracellular] + pmet_HMR_3094 [peroxisome] => (2E)-octenoyl-CoA [peroxisome] + H2O2 [peroxisome] | several | - | ACOX1 | -
HMR_3090No2: (No2) | 0.00018155 prot_Q15067 [extracellular] + pmet_HMR_3090 [peroxisome] => (2E)-decenoyl-CoA [peroxisome] + H2O2 [peroxisome] | several | - | ACOX1 | -
HMR_3086No2: (No2) | 12.8601 prot_Q15067 [extracellular] + pmet_HMR_3086 [peroxisome] => (2E)-dodecenoyl-CoA [peroxisome] + H2O2 [peroxisome] | several | - | ACOX1 | -
HMR_3082No2: (No2) | 12.8601 prot_Q15067 [extracellular] + pmet_HMR_3082 [peroxisome] => (2E)-tetradecenoyl-CoA [peroxisome] + H2O2 [peroxisome] | several | - | ACOX1 | -
HMR_3078No2: (No2) | 3.5613e-06 prot_Q15067 [extracellular] + pmet_HMR_3078 [peroxisome] => (2E)-hexadecenoyl-CoA [peroxisome] + H2O2 [peroxisome] | several | - | ACOX1 | -
HMR_3074No2: (No2) | 12.8601 prot_Q15067 [extracellular] + pmet_HMR_3074 [peroxisome] => (2E)-octadecenoyl-CoA [peroxisome] + H2O2 [peroxisome] | several | - | ACOX1 | -
HMR_3070No2: (No2) | 12.8601 prot_Q15067 [extracellular] + pmet_HMR_3070 [peroxisome] => (2E)-eicosenoyl-CoA [peroxisome] + H2O2 [peroxisome] | several | - | ACOX1 | -
HMR_3066No2: (No2) | 12.8601 prot_Q15067 [extracellular] + pmet_HMR_3066 [peroxisome] => (2E)-docosenoyl-CoA [peroxisome] + H2O2 [peroxisome] | several | - | ACOX1 | -
HMR_3062No2: (No2) | 12.8601 prot_Q15067 [extracellular] + pmet_HMR_3062 [peroxisome] => (2E)-tetracosenoyl-CoA [peroxisome] + H2O2 [peroxisome] | several | - | ACOX1 | -
HMR_3057No2: (No2) | 12.8601 prot_Q15067 [extracellular] + pmet_HMR_3057 [peroxisome] => (2E)-hexacosenoyl-CoA [peroxisome] + H2O2 [peroxisome] | several | - | ACOX1 | -

Genes: ACOX3, ACOX1, HADHA, EHHADH, ECI1, ECI2, ACAA1, HSD17B4, MYO5B